Organism: Rattus norvegicus
Category: Metabolic

Summary:
A triglyceride (TG, triacylglycerol, TAG, or triacylglyceride) is an ester derived from glycerol and three fatty acids. Triglycerides are the main constituents of body fat in humans and other animals, as well as vegetable fat. They are also present in the blood to enable the bidirectional transference of adipose fat and blood glucose from the liver, and are a major component of human skin oils (Wikipedia). De novo biosynthesis of triglycerides is also known as the phosphatidic acid pathway, and it is mainly associated with the liver and adipose tissue. All membrane-localized enzymes are coloured dark green in the image. First, dihydroxyacetone phosphate (or glycerone phosphate) from glycolysis is used by the cytosolic enzyme glycerol-3-phosphate dehydrogenase [NAD(+)] to synthesize sn-glycerol 3-phosphate. Second, the mitochondrial outer membrane enzyme glycerol-3-phosphate acyltransferase esterifies an acyl-group to the sn-1 position of sn-glycerol 3-phosphate to form 1-acyl-sn-glycerol 3-phosphate (lysophosphatidic acid or LPA). The next three steps are localized to the endoplasmic reticulum membrane. The enzyme 1-acyl-sn-glycerol-3-phosphate acyltransferase converts LPA into phosphatidic acid (1,2-diacyl-sn-glycerol 3-phosphate) by esterifying an acyl-group to the sn-2 position of the glycerol backbone. Next, magnesium-dependent phosphatidate phosphatase catalyzes the conversion of phosphatidic acid into diacylglycerol. Last, the enzyme diacylglycerol O-acyltransferase synthesizes triacylglycerol from diacylglycerol and a fatty acyl-CoA.

Reactions and transport:
1. NADH + Dihydroxyacetone phosphate + Hydrogen Ion => NAD + Glycerol 3-phosphate; catalysed by Glycerol-3-phosphate dehydrogenase [NAD(+)], cytoplasmic (Gpd1l)
2. Eicosanoyl-CoA + Glycerol 3-phosphate => Coenzyme A + LPA(20:0/0:0); catalysed by Glycerol-3-phosphate acyltransferase 2, mitochondrial (Gpat2)
3. Transport: LPA(20:0/0:0) [Mitochondrial Outer Membrane] => LPA(20:0/0:0) [Endoplasmic Reticulum Membrane]
4. LPA(20:0/0:0) + Nonadecanoyl-CoA => Coenzyme A + PA(20:0/19:0); catalysed by 1-acylglycerol-3-phosphate O-acyltransferase 1
5. Water + PA(20:0/19:0) => DG(20:0/19:0/0:0) + Phosphate; catalysed by Lipin 2
6. DG(20:0/19:0/0:0) + Pentadecanoyl-CoA => Coenzyme A + TG(20:0/19:0/15:0); catalysed by Diacylglycerol O-acyltransferase (Dgat1)

Linked pathways:
Glycolysis via Dihydroxyacetone phosphate

Proteins:
Glycerol-3-phosphate dehydrogenase [NAD(+)] (Gpd1l, D3ZAP9); Glycerol-3-phosphate acyltransferase 2, mitochondrial (Gpat2, D3ZI76); 1-acylglycerol-3-phosphate O-acyltransferase 1; Lipin 2; Diacylglycerol O-acyltransferase 1 (Dgat1, Q9ERM3)

Metabolites:
Coenzyme A; DG(20:0/19:0/0:0); Dihydroxyacetone phosphate; Eicosanoyl-CoA; Glycerol 3-phosphate; Hydrogen Ion; LPA(20:0/0:0); NAD; NADH; Nonadecanoyl-CoA; PA(20:0/19:0); Pentadecanoyl-CoA; Phosphate; TG(20:0/19:0/15:0); Water

Pathway: De Novo Triacylglycerol Biosynthesis TG(20:0/19:0/15:0) (SMP0104575, PW105616)